Yoonia_vestfoldensis (zimmermann-kogadeeva-group/Practical_Metabolic_modelling): Glycolysis / Gluconeogenesis
Organism: Yoonia vestfoldensis
19 reactions and 23 genes.
The model file names no subsystems; reactions are grouped by the subsystem or pathway that their identifiers have in BiGG, VMH, KEGG or MetaCyc, so a group may be only a fragment of its pathway.

1. Enolase (ENO), EC 4.2.1.11
   D-Glycerate 2-phosphate <-> H2O + Phosphoenolpyruvate  (cytosol)
   Genes: 314232_SAMN02436109_GCA_000152785_00612

2. Pyruvate kinase (PYK), EC 2.7.1.40
   ADP + H+ + Phosphoenolpyruvate -> ATP + Pyruvate  (cytosol)
   Genes: 314232_SAMN02436109_GCA_000152785_01128 or 314232_SAMN02436109_GCA_000152785_02004

3. L-lactate dehydrogenase (LDH_L), EC 1.1.1.27
   L-Lactate + Nicotinamide adenine dinucleotide <-> H+ + Nicotinamide adenine dinucleotide - reduced + Pyruvate  (cytosol)
   Genes: 314232_SAMN02436109_GCA_000152785_00248

4. Pyruvate dehydrogenase (PDH), EC 1.2.1.51, 1.2.4.1, 1.8.1.4, 2.3.1.12
   Coenzyme A + Nicotinamide adenine dinucleotide + Pyruvate -> Acetyl-CoA + CO2 + Nicotinamide adenine dinucleotide - reduced  (cytosol)
   Genes: 314232_SAMN02436109_GCA_000152785_00081 or 314232_SAMN02436109_GCA_000152785_02855

5. Pyruvate-ferredoxin oxidoreductase (POR_syn), EC 1.2.7.1, 1.2.7.11
   Coenzyme A + 2 Oxidized ferredoxin + Pyruvate -> Acetyl-CoA + CO2 + 2 Reduced ferredoxin + H+  (cytosol)

6. Fructose-bisphosphate aldolase (FBA), EC 4.1.2.13
   D-Fructose 1,6-bisphosphate <-> Dihydroxyacetone phosphate + Glyceraldehyde 3-phosphate  (cytosol)
   Genes: 314232_SAMN02436109_GCA_000152785_01104 or 314232_SAMN02436109_GCA_000152785_01718

7. Triose-phosphate isomerase (TPI), EC 5.3.1.1
   Dihydroxyacetone phosphate <-> Glyceraldehyde 3-phosphate  (cytosol)
   Genes: 314232_SAMN02436109_GCA_000152785_00531 or 314232_SAMN02436109_GCA_000152785_01103

8. Glyceraldehyde-3-phosphate dehydrogenase (GAPD), EC 1.2.1.12, 1.2.1.59
   Glyceraldehyde 3-phosphate + Nicotinamide adenine dinucleotide + Phosphate <-> 3-Phospho-D-glyceroyl phosphate + H+ + Nicotinamide adenine dinucleotide - reduced  (cytosol)
   Genes: 314232_SAMN02436109_GCA_000152785_00568 or 314232_SAMN02436109_GCA_000152785_00570 or 314232_SAMN02436109_GCA_000152785_01331

9. Glyceraldehyde-3-phosphate dehydrogenase (NAD(P)+) (phosphorylating) (GAPDi_nadp), EC 1.2.1.13, 1.2.1.59
   3-Phospho-D-glyceroyl phosphate + H+ + Nicotinamide adenine dinucleotide phosphate - reduced -> Glyceraldehyde 3-phosphate + Nicotinamide adenine dinucleotide phosphate + Phosphate  (cytosol)
   Genes: 314232_SAMN02436109_GCA_000152785_00570 or 314232_SAMN02436109_GCA_000152785_02690

10. Phosphoglycerate kinase (PGK), EC 2.7.2.3
   3-Phospho-D-glycerate + ATP <-> 3-Phospho-D-glyceroyl phosphate + ADP  (cytosol)
   Genes: 314232_SAMN02436109_GCA_000152785_01103

11. Fructose-bisphosphatase (FBP), EC 3.1.3.11
   D-Fructose 1,6-bisphosphate + H2O -> D-Fructose 6-phosphate + Phosphate  (cytosol)
   Genes: 314232_SAMN02436109_GCA_000152785_00367

12. Glucose 6 phosphate isomerase (G6PI3), EC 5.3.1.9
   Beta D glucose 6 phosphate <-> D-Fructose 6-phosphate  (cytosol)
   Genes: 314232_SAMN02436109_GCA_000152785_00633

13. Glucose-6-phosphate isomerase (PGI), EC 5.3.1.9
   D-Glucose 6-phosphate <-> D-Fructose 6-phosphate  (cytosol)
   Genes: 314232_SAMN02436109_GCA_000152785_00633

14. Glucose-6-phosphateisomerase,glycosome (PGI1c)
   Alpha-D-glucose 6 phosphate <-> D-Fructose 6-phosphate  (cytosol)
   Genes: 314232_SAMN02436109_GCA_000152785_00633

15. Aldose 1-epimerase (glucose) (GALM1)
   D-Glucose (glc__bD_c) <-> D-Glucose (glc__D_c)  (cytosol)
   Genes: 314232_SAMN02436109_GCA_000152785_00100

16. Hexokinase (D-glucose:ATP) (HEX1), EC 2.7.1.1, 2.7.1.2
   ATP + D-Glucose -> ADP + D-Glucose 6-phosphate + H+  (cytosol)
   Genes: 314232_SAMN02436109_GCA_000152785_00642 or 314232_SAMN02436109_GCA_000152785_01366

17. Glucose-1-phosphate adenylyltransferase (GLGC), EC 2.7.7.27
   ATP + D-Glucose 1-phosphate + H+ -> ADPglucose + Diphosphate  (cytosol)
   Genes: 314232_SAMN02436109_GCA_000152785_02276

18. Phosphoenolpyruvate carboxykinase (GTP) (PEPCK_re), EC 4.1.1.32
   GTP + Oxaloacetate -> CO2 + GDP + Phosphoenolpyruvate  (cytosol)
   Genes: 314232_SAMN02436109_GCA_000152785_02583

19. Phosphoglycerate mutase (PGM), EC 5.4.2.1, 5.4.2.11, 5.4.2.12
   D-Glycerate 2-phosphate <-> 3-Phospho-D-glycerate  (cytosol)
   Genes: 314232_SAMN02436109_GCA_000152785_00539 or 314232_SAMN02436109_GCA_000152785_02759

Genes: 314232_SAMN02436109_GCA_000152785_00612, 314232_SAMN02436109_GCA_000152785_01104, 314232_SAMN02436109_GCA_000152785_01718, 314232_SAMN02436109_GCA_000152785_00367, 314232_SAMN02436109_GCA_000152785_00633, 314232_SAMN02436109_GCA_000152785_00100, 314232_SAMN02436109_GCA_000152785_00568, 314232_SAMN02436109_GCA_000152785_00570, 314232_SAMN02436109_GCA_000152785_01331, 314232_SAMN02436109_GCA_000152785_02690, 314232_SAMN02436109_GCA_000152785_02276, 314232_SAMN02436109_GCA_000152785_00642, 314232_SAMN02436109_GCA_000152785_01366, 314232_SAMN02436109_GCA_000152785_00248, 314232_SAMN02436109_GCA_000152785_00081, 314232_SAMN02436109_GCA_000152785_02855, 314232_SAMN02436109_GCA_000152785_02583, 314232_SAMN02436109_GCA_000152785_01103, 314232_SAMN02436109_GCA_000152785_00539, 314232_SAMN02436109_GCA_000152785_02759, 314232_SAMN02436109_GCA_000152785_01128, 314232_SAMN02436109_GCA_000152785_02004, 314232_SAMN02436109_GCA_000152785_00531